One subsystem of Model Exported from COBRA Toolbox (emilpaulitz/PCM), a genome-scale metabolic model of an organism or community that the file does not name: 5 reactions and 4 genes.

reaction | equation | compartment | EC | gene rule | PMID
IMP 1,2-hydrolase (decyclizing) | H2O, water + Inosine 5-Monophosphate <=> 5-Formamidoimidazole-4-carboxamide ribotide | chloroplast | 3.5.4.10 | IMPCHase or lcl_NC_015445.3_prot_NP_001234704.1_1707 | -
1-(5-phospho-D-ribosyl)-5-amino-4-imidazolecarboxylate carboxy-lyase | H+, proton + 5-amino-1-(5-phosphonato-D-ribosyl)imidazolium-4-carboxylate <=> CO2, carbon dioxide + 5-Aminoimidazole ribonucleotide | chloroplast | 4.1.1.21 | LOC101255944 | -
PIMCAR carboxy-lyase | CO2, carbon dioxide + 5-Aminoimidazole ribonucleotide => H+, proton + 5-amino-1-(5-phosphonato-D-ribosyl)imidazolium-4-carboxylate | chloroplast | 4.1.1.21 | LOC101255944 | -
SAICAR synthetase | Adenosine 5-triphosphate + Aspartate + 5-amino-1-(5-phosphonato-D-ribosyl)imidazolium-4-carboxylate => Adenosine 5-diphosphate + Orthophosphate + 2 H+, proton + (2S)-2-[5-amino-1-(5-O-phosphonato-beta-D-ribosyl)imidazole-4-carboxamido]succinate | chloroplast | 6.3.2.6 | LOC101258302 | -
1-(5'-phosphoribosyl)-5-amino-4-(N-succinocarboxamide)-imidazole AMP-lyase | (2S)-2-[5-amino-1-(5-O-phosphonato-beta-D-ribosyl)imidazole-4-carboxamido]succinate => Fumarate + 5-amino-1-(5-phospho-D-ribosyl)imidazole-4-carboxamide | chloroplast | 4.3.2.2 | - | -

Genes: IMPCHase, lcl_NC_015445.3_prot_NP_001234704.1_1707, LOC101255944, LOC101258302

Subsystem: MetaCyc:inosine-5'-phosphate biosynthesis II